A KEGG organism pathway
Organism: Curtobacterium sp. TXMA1 (Prokaryotes > Bacteria > Actinomycetota > Curtobacterium)
Genes are placed on KEGG's reference pathway by orthology. The organism may not use every step.
Only part of this genome's gene assignments is listed here.

## Reactions
  Benzoyl phosphate => Benzoate. Benzoyl phosphate + H2O <=> Benzoate + Orthophosphate (R01421, EC 3.6.1.7). Catalysed by acylphosphatase: LCG91_11405.

Name of this pathway: Aminobenzoate degradation - Curtobacterium sp. TXMA1
KEGG pathway curt00627
Class: Metabolism > Xenobiotics biodegradation and metabolism
